Metabolic pathways - Pseudomonas sp. NS1(2017) (part 2 of 9)
KEGG pathway psns01100
Organism: Pseudomonas sp. NS1(2017) (Prokaryotes > Bacteria > other Gammaproteobacteria > Pseudomonas)
Projected from a reference pathway through KEGG orthologs, so not all of it need apply to this organism.
Only part of this genome's gene assignments is listed here.

[Pentose phosphate pathway (Pentose phosphate cycle) (module M00004, complete in this genome)]
4) D-Ribulose 5-phosphate <=> D-Xylulose 5-phosphate (R01529, EC 5.1.3.1). Catalysed by ribulose-phosphate 3-epimerase: CI807_03315.
5) From the product of step 3: D-Ribulose 5-phosphate <=> D-Ribose 5-phosphate. D-Ribose 5-phosphate <=> D-Ribulose 5-phosphate (R01056, EC 5.3.1.6). Catalysed by ribose 5-phosphate isomerase A: CI807_04825; ribose 5-phosphate isomerase B: rpiB (CI807_24650).
6) D-Ribose 5-phosphate + D-Xylulose 5-phosphate <=> Sedoheptulose 7-phosphate + D-Glyceraldehyde 3-phosphate. Sedoheptulose 7-phosphate + D-Glyceraldehyde 3-phosphate <=> D-Ribose 5-phosphate + D-Xylulose 5-phosphate (R01641, EC 2.2.1.1). Catalysed by transketolase: tkt (CI807_04185), tkt (CI807_24525).
7) Sedoheptulose 7-phosphate + D-Glyceraldehyde 3-phosphate <=> D-Erythrose 4-phosphate + D-Fructose 6-phosphate (R08575, EC 2.2.1.2). Catalysed by transaldolase: tal (CI807_14790), CI807_16975.
8) D-Erythrose 4-phosphate + D-Xylulose 5-phosphate <=> D-Fructose 6-phosphate + D-Glyceraldehyde 3-phosphate. D-Fructose 6-phosphate + D-Glyceraldehyde 3-phosphate <=> D-Erythrose 4-phosphate + D-Xylulose 5-phosphate (R01067, EC 2.2.1.1). Catalysed by transketolase: tkt.
9) D-Fructose 6-phosphate <=> alpha-D-Glucose 6-phosphate. alpha-D-Glucose 6-phosphate <=> D-Fructose 6-phosphate (R13199, EC 5.3.1.9). Catalysed by glucose-6-phosphate isomerase: CI807_01780.
10) alpha-D-Glucose 6-phosphate <=> beta-D-Glucose 6-phosphate (R02739, EC 5.1.3.15, 5.3.1.9). Catalysed by glucose-6-phosphate 1-epimerase: CI807_05985; glucose-6-phosphate isomerase: CI807_01780.

[Valine/isoleucine biosynthesis, pyruvate => valine / 2-oxobutanoate => isoleucine (module M00019, complete in this genome)]
1) Pyruvate <=> (S)-2-Acetolactate. (S)-2-Acetolactate + CO2 <=> 2 Pyruvate (R00226, EC 2.2.1.6). Catalysed by acetolactate synthase I/II/III large subunit: ilvB (CI807_01670), CI807_14380; acetolactate synthase I/III small subunit: CI807_01665.
2) (S)-2-Acetolactate <=> 3-Hydroxy-3-methyl-2-oxobutanoic acid (R05071, EC 1.1.1.86). Catalysed by ketol-acid reductoisomerase: CI807_01660.
3) 3-Hydroxy-3-methyl-2-oxobutanoic acid => (R)-2,3-Dihydroxy-3-methylbutanoate. (R)-2,3-Dihydroxy-3-methylbutanoate + NADP+ <=> 3-Hydroxy-3-methyl-2-oxobutanoic acid + NADPH + H+ (R04440, EC 1.1.1.86). Catalysed by ketol-acid reductoisomerase: CI807_01660.
Alternative to steps 2-3: (S)-2-Acetolactate => (R)-2,3-Dihydroxy-3-methylbutanoate. (R)-2,3-Dihydroxy-3-methylbutanoate + NADP+ <=> (S)-2-Acetolactate + NADPH + H+ (R04439, EC 1.1.1.86). Catalysed by ketol-acid reductoisomerase: CI807_01660.
4) (R)-2,3-Dihydroxy-3-methylbutanoate <=> 3-Methyl-2-oxobutanoic acid. (R)-2,3-Dihydroxy-3-methylbutanoate <=> 3-Methyl-2-oxobutanoic acid + H2O (R04441, EC 4.2.1.9). Catalysed by dihydroxy-acid dehydratase: CI807_04660.
5) 3-Methyl-2-oxobutanoic acid <=> L-Valine. L-Valine + 2-Oxoglutarate <=> 3-Methyl-2-oxobutanoic acid + L-Glutamate (R01214, EC 2.6.1.42). Catalysed by branched-chain amino acid aminotransferase: CI807_26665.
6) New starting compound: 2-Oxobutanoate <=> (S)-2-Aceto-2-hydroxybutanoate. Pyruvate + 2-Oxobutanoate <=> (S)-2-Aceto-2-hydroxybutanoate + CO2 (R08648, EC 2.2.1.6). Catalysed by acetolactate synthase I/II/III large subunit: ilvB, CI807_14380; acetolactate synthase I/III small subunit: CI807_01665.
7) (S)-2-Aceto-2-hydroxybutanoate <=> (R)-3-Hydroxy-3-methyl-2-oxopentanoate (R05069, EC 1.1.1.86). Catalysed by ketol-acid reductoisomerase: CI807_01660.
8) (R)-3-Hydroxy-3-methyl-2-oxopentanoate => (R)-2,3-Dihydroxy-3-methylpentanoate. (R)-2,3-Dihydroxy-3-methylpentanoate + NADP+ <=> (R)-3-Hydroxy-3-methyl-2-oxopentanoate + NADPH + H+ (R05068, EC 1.1.1.86). Catalysed by ketol-acid reductoisomerase: CI807_01660.
9) (R)-2,3-Dihydroxy-3-methylpentanoate <=> (S)-3-Methyl-2-oxopentanoic acid. (R)-2,3-Dihydroxy-3-methylpentanoate <=> (S)-3-Methyl-2-oxopentanoic acid + H2O (R05070, EC 4.2.1.9). Catalysed by dihydroxy-acid dehydratase: CI807_04660.
10) (S)-3-Methyl-2-oxopentanoic acid <=> L-Isoleucine. L-Isoleucine + 2-Oxoglutarate <=> (S)-3-Methyl-2-oxopentanoic acid + L-Glutamate (R02199, EC 2.6.1.42). Catalysed by branched-chain amino acid aminotransferase: CI807_26665.

[Histidine biosynthesis, PRPP => histidine (module M00026, complete in this genome)]
1) 5-Phospho-alpha-D-ribose 1-diphosphate <=> 1-(5-Phospho-D-ribosyl)-ATP. 1-(5-Phospho-D-ribosyl)-ATP + Diphosphate <=> ATP + 5-Phospho-alpha-D-ribose 1-diphosphate (R01071, EC 2.4.2.17). Catalysed by ATP phosphoribosyltransferase: CI807_11380.
2) 1-(5-Phospho-D-ribosyl)-ATP <=> Phosphoribosyl-AMP. 1-(5-Phospho-D-ribosyl)-ATP + H2O <=> Phosphoribosyl-AMP + Diphosphate (R04035, EC 3.6.1.31). Catalysed by phosphoribosyl-ATP pyrophosphohydrolase: CI807_08620.
3) Phosphoribosyl-AMP <=> 5-(5-Phospho-D-ribosylaminoformimino)-1-(5-phosphoribosyl)-imidazole-4-carboxamide. Phosphoribosyl-AMP + H2O <=> 5-(5-Phospho-D-ribosylaminoformimino)-1-(5-phosphoribosyl)-imidazole-4-carboxamide (R04037, EC 3.5.4.19). Catalysed by phosphoribosyl-AMP cyclohydrolase: CI807_06195, CI807_08625.
4) 5-(5-Phospho-D-ribosylaminoformimino)-1-(5-phosphoribosyl)-imidazole-4-carboxamide <=> N-(5'-Phospho-D-1'-ribulosylformimino)-5-amino-1-(5''-phospho-D-ribosyl)-4-imidazolecarboxamide (R04640, EC 5.3.1.16). Catalysed by phosphoribosylformimino-5-aminoimidazole carboxamide ribotide isomerase: hisA (CI807_08325).
5) N-(5'-Phospho-D-1'-ribulosylformimino)-5-amino-1-(5''-phospho-D-ribosyl)-4-imidazolecarboxamide <=> D-erythro-1-(Imidazol-4-yl)glycerol 3-phosphate. N-(5'-Phospho-D-1'-ribulosylformimino)-5-amino-1-(5''-phospho-D-ribosyl)-4-imidazolecarboxamide + L-Glutamine <=> D-erythro-1-(Imidazol-4-yl)glycerol 3-phosphate + 1-(5'-Phosphoribosyl)-5-amino-4-imidazolecarboxamide + L-Glutamate (R04558, EC 4.3.2.10). Catalysed by imidazole glycerol-phosphate synthase subunit HisF: CI807_08330; imidazole glycerol-phosphate synthase subunit HisH: hisH (CI807_08315).
6) D-erythro-1-(Imidazol-4-yl)glycerol 3-phosphate <=> 3-(Imidazol-4-yl)-2-oxopropyl phosphate. D-erythro-1-(Imidazol-4-yl)glycerol 3-phosphate <=> 3-(Imidazol-4-yl)-2-oxopropyl phosphate + H2O (R03457, EC 4.2.1.19). Catalysed by imidazoleglycerol-phosphate dehydratase: CI807_08310.
7) 3-(Imidazol-4-yl)-2-oxopropyl phosphate <=> L-Histidinol phosphate. L-Histidinol phosphate + 2-Oxoglutarate <=> 3-(Imidazol-4-yl)-2-oxopropyl phosphate + L-Glutamate (R03243, EC 2.6.1.9). Catalysed by histidinol-phosphate aminotransferase: CI807_00595, CI807_11390, CI807_15275.
8) L-Histidinol phosphate <=> L-Histidinol. L-Histidinol phosphate + H2O <=> L-Histidinol + Orthophosphate (R03013, EC 3.1.3.15). Catalysed by histidinol-phosphatase (PHP family): CI807_01515.
9) L-Histidinol <=> L-Histidinal. L-Histidinol + NAD+ <=> L-Histidinal + NADH + H+ (R03012, EC 1.1.1.23). Catalysed by histidinol dehydrogenase: hisD (CI807_11385).
10) L-Histidinal <=> L-Histidine. L-Histidinal + H2O + NAD+ <=> L-Histidine + NADH + H+ (R01163, EC 1.1.1.23). Catalysed by histidinol dehydrogenase: hisD.

[Lysine biosynthesis, succinyl-DAP pathway, aspartate => lysine (module M00016, complete in this genome)]
1) L-Aspartate <=> 4-Phospho-L-aspartate. ATP + L-Aspartate <=> ADP + 4-Phospho-L-aspartate (R00480, EC 2.7.2.4). Catalysed by aspartate kinase: CI807_29940.
2) 4-Phospho-L-aspartate <=> L-Aspartate 4-semialdehyde. L-Aspartate 4-semialdehyde + Orthophosphate + NADP+ <=> 4-Phospho-L-aspartate + NADPH + H+ (R02291, EC 1.2.1.11). Catalysed by aspartate-semialdehyde dehydrogenase: asd (CI807_27065).
3) L-Aspartate 4-semialdehyde <=> (2S,4S)-4-Hydroxy-2,3,4,5-tetrahydrodipicolinate. L-Aspartate 4-semialdehyde + Pyruvate <=> (2S,4S)-4-Hydroxy-2,3,4,5-tetrahydrodipicolinate + H2O (R10147, EC 4.3.3.7). Catalysed by 4-hydroxy-tetrahydrodipicolinate synthase: CI807_13930, CI807_14230, dapA (CI807_23460).
4) (2S,4S)-4-Hydroxy-2,3,4,5-tetrahydrodipicolinate <=> 2,3,4,5-Tetrahydrodipicolinate. 2,3,4,5-Tetrahydrodipicolinate + NAD+ + H2O <=> (2S,4S)-4-Hydroxy-2,3,4,5-tetrahydrodipicolinate + NADH + H+ (R04198, EC 1.17.1.8). Catalysed by 4-hydroxy-tetrahydrodipicolinate reductase: CI807_01910. Alternatively: 2,3,4,5-Tetrahydrodipicolinate + NADP+ + H2O <=> (2S,4S)-4-Hydroxy-2,3,4,5-tetrahydrodipicolinate + NADPH + H+ (R04199, EC 1.17.1.8). Catalysed by 4-hydroxy-tetrahydrodipicolinate reductase: CI807_01910.
5) 2,3,4,5-Tetrahydrodipicolinate <=> N-Succinyl-2-L-amino-6-oxoheptanedioate. Succinyl-CoA + 2,3,4,5-Tetrahydrodipicolinate + H2O <=> CoA + N-Succinyl-2-L-amino-6-oxoheptanedioate (R04365, EC 2.3.1.117). Catalysed by 2,3,4,5-tetrahydropyridine-2,6-dicarboxylate N-succinyltransferase: dapD (CI807_13195).
6) N-Succinyl-2-L-amino-6-oxoheptanedioate <=> N-Succinyl-LL-2,6-diaminoheptanedioate. N-Succinyl-LL-2,6-diaminoheptanedioate + 2-Oxoglutarate <=> N-Succinyl-2-L-amino-6-oxoheptanedioate + L-Glutamate (R04475, EC 2.6.1.17). Catalysed by acetylornithine/N-succinyldiaminopimelate aminotransferase: CI807_03650, CI807_15165; N-succinyldiaminopimelate aminotransferase: dapC (CI807_13210).
7) N-Succinyl-LL-2,6-diaminoheptanedioate <=> LL-2,6-Diaminoheptanedioate. N-Succinyl-LL-2,6-diaminoheptanedioate + H2O <=> Succinate + LL-2,6-Diaminoheptanedioate (R02734, EC 3.5.1.18). Catalysed by succinyl-diaminopimelate desuccinylase: CI807_13165.
8) LL-2,6-Diaminoheptanedioate <=> meso-2,6-Diaminoheptanedioate (R02735, EC 5.1.1.7). Catalysed by diaminopimelate epimerase: CI807_05435, CI807_17055, dapF (CI807_24240).
9) meso-2,6-Diaminoheptanedioate <=> L-Lysine. meso-2,6-Diaminoheptanedioate <=> L-Lysine + CO2 (R00451, EC 4.1.1.20). Catalysed by diaminopimelate decarboxylase: lysA (CI807_05430).

[Cobalamin biosynthesis, cobyrinate a,c-diamide => cobalamin (module M00122, complete in this genome)]
1) Cob(II)yrinate a,c diamide <=> Adenosyl cobyrinate a,c diamide. 2 ATP + 2 Cob(II)yrinate a,c diamide + [Reduced NADPH---hemoprotein reductase] <=> 2 Triphosphate + 2 Adenosyl cobyrinate a,c diamide + [Oxidized NADPH---hemoprotein reductase] (R12184, EC 2.5.1.17). Catalysed by cob(I)alamin adenosyltransferase: CI807_30890; cob(I)alamin adenosyltransferase: cobO (CI807_28570).
2) Adenosyl cobyrinate a,c diamide <=> Adenosyl cobyrinate hexaamide. Adenosyl cobyrinate a,c diamide + 4 L-Glutamine + 4 ATP + 4 H2O <=> Adenosyl cobyrinate hexaamide + 4 L-Glutamate + 4 Orthophosphate + 4 ADP (R05225, EC 6.3.5.10). Catalysed by adenosylcobyric acid synthase: CI807_28545.
3) Adenosyl cobyrinate hexaamide <=> Adenosyl cobinamide. ATP + Adenosyl cobyrinate hexaamide + (R)-1-Aminopropan-2-ol <=> ADP + Orthophosphate + Adenosyl cobinamide (R07302, EC 6.3.1.10). Catalysed by adenosylcobinamide-phosphate synthase: CI807_28555.
4) Adenosyl cobinamide <=> Adenosyl cobinamide phosphate. Adenosyl cobinamide + ATP <=> Adenosyl cobinamide phosphate + ADP (R05221, EC 2.7.1.156). Catalysed by adenosylcobinamide kinase / adenosylcobinamide-phosphate guanylyltransferase: CI807_28540. Alternatively: Adenosyl cobinamide + GTP <=> Adenosyl cobinamide phosphate + GDP (R06558, EC 2.7.1.156). Catalysed by adenosylcobinamide kinase / adenosylcobinamide-phosphate guanylyltransferase: CI807_28540.
Alternative to steps 3-4: Adenosyl cobyrinate hexaamide <=> Adenosyl cobinamide phosphate. Adenosyl cobyrinate hexaamide + D-1-Aminopropan-2-ol O-phosphate + ATP <=> Adenosyl cobinamide phosphate + ADP + Orthophosphate (R06529, EC 6.3.1.10). Catalysed by adenosylcobinamide-phosphate synthase: CI807_28555.
5) Adenosyl cobinamide phosphate <=> Adenosine-GDP-cobinamide. Adenosyl cobinamide phosphate + GTP <=> Adenosine-GDP-cobinamide + Diphosphate (R05222, EC 2.7.7.62). Catalysed by adenosylcobinamide kinase / adenosylcobinamide-phosphate guanylyltransferase: CI807_28540.
6) New starting compound: Dimethylbenzimidazole <=> N1-(5-Phospho-alpha-D-ribosyl)-5,6-dimethylbenzimidazole. Nicotinate D-ribonucleotide + Dimethylbenzimidazole <=> Nicotinate + N1-(5-Phospho-alpha-D-ribosyl)-5,6-dimethylbenzimidazole + H+ (R04148, EC 2.4.2.21). Catalysed by nicotinate-nucleotide--dimethylbenzimidazole phosphoribosyltransferase: cobT (CI807_28535).
7) N1-(5-Phospho-alpha-D-ribosyl)-5,6-dimethylbenzimidazole <=> alpha-Ribazole. N1-(5-Phospho-alpha-D-ribosyl)-5,6-dimethylbenzimidazole + H2O <=> alpha-Ribazole + Orthophosphate (R04594, EC 3.1.3.73). Catalysed by alpha-ribazole phosphatase: CI807_28530.
8) Adenosine-GDP-cobinamide + alpha-Ribazole <=> Cobamide coenzyme. Cobamide coenzyme + GMP <=> Adenosine-GDP-cobinamide + alpha-Ribazole (R05223, EC 2.7.8.26). Catalysed by adenosylcobinamide-GDP ribazoletransferase: CI807_28525.

[Riboflavin biosynthesis, plants and bacteria, GTP => riboflavin/FMN/FAD (module M00125, complete in this genome)]
1) GTP <=> 2,5-Diamino-6-(5-phospho-D-ribosylamino)pyrimidin-4(3H)-one. GTP + 4 H2O <=> Formate + 2,5-Diamino-6-(5-phospho-D-ribosylamino)pyrimidin-4(3H)-one + 2 Orthophosphate (R00425, EC 3.5.4.25). Catalysed by GTP cyclohydrolase II: ribA (CI807_02780), CI807_22305; 3,4-dihydroxy 2-butanone 4-phosphate synthase / GTP cyclohydrolase II: ribB (CI807_02805).
2) 2,5-Diamino-6-(5-phospho-D-ribosylamino)pyrimidin-4(3H)-one <=> 5-Amino-6-(5'-phosphoribosylamino)uracil. 2,5-Diamino-6-(5-phospho-D-ribosylamino)pyrimidin-4(3H)-one + H2O <=> 5-Amino-6-(5'-phosphoribosylamino)uracil + Ammonia (R03459, EC 3.5.4.26). Catalysed by diaminohydroxyphosphoribosylaminopyrimidine deaminase / 5-amino-6-(5-phosphoribosylamino)uracil reductase: ribD (CI807_02815), ribD (CI807_22320).
3) 5-Amino-6-(5'-phosphoribosylamino)uracil <=> 5-Amino-6-(5'-phospho-D-ribitylamino)uracil. 5-Amino-6-(5'-phospho-D-ribitylamino)uracil + NADP+ <=> 5-Amino-6-(5'-phosphoribosylamino)uracil + NADPH + H+ (R03458, EC 1.1.1.193). Catalysed by diaminohydroxyphosphoribosylaminopyrimidine deaminase / 5-amino-6-(5-phosphoribosylamino)uracil reductase: ribD.
4) 5-Amino-6-(5'-phospho-D-ribitylamino)uracil <=> 5-Amino-6-(1-D-ribitylamino)uracil. 5-Amino-6-(5'-phospho-D-ribitylamino)uracil + H2O <=> 5-Amino-6-(1-D-ribitylamino)uracil + Orthophosphate (R07280, EC 3.1.3.104). Catalysed by FMN hydrolase / 5-amino-6-(5-phospho-D-ribitylamino)uracil phosphatase: CI807_05450.
5) New starting compound: D-Ribulose 5-phosphate <=> L-3,4-Dihydroxybutan-2-one 4-phosphate. D-Ribulose 5-phosphate <=> L-3,4-Dihydroxybutan-2-one 4-phosphate + Formate (R07281, EC 4.1.99.12). Catalysed by 3,4-dihydroxy 2-butanone 4-phosphate synthase / GTP cyclohydrolase II: ribB.
6) 5-Amino-6-(1-D-ribitylamino)uracil + L-3,4-Dihydroxybutan-2-one 4-phosphate <=> 6,7-Dimethyl-8-(D-ribityl)lumazine. 5-Amino-6-(1-D-ribitylamino)uracil + L-3,4-Dihydroxybutan-2-one 4-phosphate <=> 6,7-Dimethyl-8-(D-ribityl)lumazine + 2 H2O + Orthophosphate (R04457, EC 2.5.1.78). Catalysed by 6,7-dimethyl-8-ribityllumazine synthase: CI807_02800, CI807_29955.
7) 6,7-Dimethyl-8-(D-ribityl)lumazine <=> Riboflavin. 2 6,7-Dimethyl-8-(D-ribityl)lumazine <=> Riboflavin + 5-Amino-6-(1-D-ribitylamino)uracil (R00066, EC 2.5.1.9). Catalysed by riboflavin synthase: CI807_02810.
8) Riboflavin <=> FMN. ATP + Riboflavin <=> ADP + FMN (R00549, EC 2.7.1.26). Catalysed by riboflavin kinase / FMN adenylyltransferase: ribF (CI807_10655).
9) FMN <=> FAD. ATP + FMN <=> Diphosphate + FAD (R00161, EC 2.7.7.2). Catalysed by riboflavin kinase / FMN adenylyltransferase: ribF.

[Leucine degradation, leucine => acetoacetate + acetyl-CoA (module M00036, complete in this genome)]
1) L-Leucine <=> 4-Methyl-2-oxopentanoate. L-Leucine + 2-Oxoglutarate <=> 4-Methyl-2-oxopentanoate + L-Glutamate (R01090, EC 2.6.1.42). Catalysed by branched-chain amino acid aminotransferase: CI807_26665.
2) 4-Methyl-2-oxopentanoate + Enzyme N6-(lipoyl)lysine => [Dihydrolipoyllysine-residue (2-methylpropanoyl)transferase] S-(3-methylbutanoyl)dihydrolipoyllysine. 4-Methyl-2-oxopentanoate + Thiamin diphosphate <=> 3-Methyl-1-hydroxybutyl-ThPP + CO2 (R07601, EC 1.2.4.4). Catalysed by 2-oxoisovalerate dehydrogenase E1 component subunit alpha: CI807_26645; 2-oxoisovalerate dehydrogenase E1 component subunit beta: CI807_26650. Then: 3-Methyl-1-hydroxybutyl-ThPP + Enzyme N6-(lipoyl)lysine <=> [Dihydrolipoyllysine-residue (2-methylpropanoyl)transferase] S-(3-methylbutanoyl)dihydrolipoyllysine + Thiamin diphosphate (R07602, EC 1.2.4.4). Catalysed by 2-oxoisovalerate dehydrogenase E1 component subunit alpha: CI807_26645; 2-oxoisovalerate dehydrogenase E1 component subunit beta: CI807_26650.
3) [Dihydrolipoyllysine-residue (2-methylpropanoyl)transferase] S-(3-methylbutanoyl)dihydrolipoyllysine <=> 3-Methylbutanoyl-CoA + Enzyme N6-(dihydrolipoyl)lysine. 3-Methylbutanoyl-CoA + Enzyme N6-(dihydrolipoyl)lysine <=> CoA + [Dihydrolipoyllysine-residue (2-methylpropanoyl)transferase] S-(3-methylbutanoyl)dihydrolipoyllysine (R04097, EC 2.3.1.168). Catalysed by 2-oxoisovalerate dehydrogenase E2 component (dihydrolipoyl transacylase): CI807_26655.
4) Enzyme N6-(dihydrolipoyl)lysine <=> Enzyme N6-(lipoyl)lysine. Reaction R07618 (lpdA), as in step 6 of module M00009.
5) From the product of step 3: 3-Methylbutanoyl-CoA <=> 3-Methylcrotonyl-CoA. 3-Methylbutanoyl-CoA + FAD <=> 3-Methylcrotonyl-CoA + FADH2 (R04095, EC 1.3.8.4, 1.3.8.7). Catalysed by acyl-CoA dehydrogenase: CI807_17535, CI807_23775, CI807_25760, CI807_29075; isovaleryl-CoA dehydrogenase: CI807_25785.
6) 3-Methylcrotonyl-CoA <=> 3-Methylglutaconyl-CoA. ATP + 3-Methylcrotonyl-CoA + HCO3- <=> ADP + Orthophosphate + 3-Methylglutaconyl-CoA (R04138, EC 6.4.1.4). Catalysed by 3-methylcrotonyl-CoA carboxylase alpha subunit: CI807_25800; 3-methylcrotonyl-CoA carboxylase beta subunit: CI807_25790.
7) 3-Methylglutaconyl-CoA <=> (S)-3-Hydroxy-3-methylglutaryl-CoA. (S)-3-Hydroxy-3-methylglutaryl-CoA <=> 3-Methylglutaconyl-CoA + H2O (R02085, EC 4.2.1.18). Catalysed by methylglutaconyl-CoA hydratase: CI807_25795.
8) (S)-3-Hydroxy-3-methylglutaryl-CoA <=> Acetoacetate. (S)-3-Hydroxy-3-methylglutaryl-CoA <=> Acetyl-CoA + Acetoacetate (R01360, EC 4.1.3.4). Catalysed by hydroxymethylglutaryl-CoA lyase: CI807_13970, CI807_24940, CI807_25775.

[Lysine degradation, bacteria, L-lysine => glutarate => succinate/acetyl-CoA (module M00957, complete in this genome)]
1) L-Lysine <=> 5-Aminopentanamide. L-Lysine + Oxygen <=> 5-Aminopentanamide + CO2 + H2O (R00449, EC 1.13.12.2). Catalysed by lysine 2-monooxygenase: CI807_03595, CI807_03935.
2) 5-Aminopentanamide <=> 5-Aminopentanoate. 5-Aminopentanamide + H2O <=> 5-Aminopentanoate + Ammonia (R02273, EC 3.5.1.30). Catalysed by 5-aminopentanamidase: CI807_03600.
3) 5-Aminopentanoate <=> 5-Oxopentanoate. 5-Aminopentanoate + 2-Oxoglutarate <=> 5-Oxopentanoate + L-Glutamate (R02274, EC 2.6.1.48). Catalysed by 4-aminobutyrate aminotransferase / (S)-3-amino-2-methylpropionate transaminase / 5-aminovalerate transaminase: CI807_12595, gabT (CI807_18570); 5-aminovalerate/4-aminobutyrate aminotransferase: CI807_07500.
4) 5-Oxopentanoate <=> Glutarate. 5-Oxopentanoate + NAD+ + H2O <=> Glutarate + NADH + H+ (R02401, EC 1.2.1.20). Catalysed by succinate-semialdehyde dehydrogenase / glutarate-semialdehyde dehydrogenase: CI807_07495, gabD (CI807_18545), gabD (CI807_20720), gabD (CI807_21540), CI807_22225.
5) Glutarate + 2-Oxoglutarate <=> (S)-2-Hydroxyglutarate + Succinate. Reaction R12216.
6) (S)-2-Hydroxyglutarate <=> 2-Oxoglutarate. Reaction R12217.
7) From the product of step 4: Glutarate <=> Glutaryl-CoA. Glutarate + Succinyl-CoA <=> Glutaryl-CoA + Succinate (R13035, EC 2.8.3.-). Catalysed by glutaryl-CoA transferase: CI807_27585.
8) Glutaryl-CoA <=> Crotonoyl-CoA. Glutaryl-CoA + Electron-transferring flavoprotein <=> Crotonoyl-CoA + Reduced electron-transferring flavoprotein + CO2 (R02488, EC 1.3.8.6). Catalysed by glutaryl-CoA dehydrogenase: CI807_07025.
9) Crotonoyl-CoA <=> (S)-3-Hydroxybutanoyl-CoA. Reaction R03026 (CI807_22540, CI807_27595, CI807_29515, fadB), as in step 26 of module M00087.
10) (S)-3-Hydroxybutanoyl-CoA <=> Acetoacetyl-CoA. Reaction R01975 (CI807_29515, fadB), as in step 27 of module M00087.
11) Acetoacetyl-CoA <=> Acetyl-CoA. Reaction R00238 (CI807_09990, CI807_22550, CI807_24040, CI807_26545, CI807_29520, fadA, CI807_27685), as in step 28 of module M00087.

[Methylcitrate cycle (module M00982, complete in this genome)]
1) Oxaloacetate + Propanoyl-CoA <=> 2-Methylcitrate. 2-Methylcitrate + CoA <=> Propanoyl-CoA + Oxaloacetate + H2O (R00931, EC 2.3.3.5). Catalysed by 2-methylcitrate synthase: CI807_29370.
2) 2-Methylcitrate <=> 2-Methyl-trans-aconitate. 2-Methylcitrate <=> 2-Methyl-trans-aconitate + H2O (R11263, EC 4.2.1.117). Catalysed by 2-methylcitrate dehydratase (2-methyl-trans-aconitate forming): acnD (CI807_29365).
3) 2-Methyl-trans-aconitate <=> (Z)-But-2-ene-1,2,3-tricarboxylate (R11264, EC 5.3.3.-). Catalysed by 2-methylaconitate isomerase: prpF (CI807_29360).
Alternative to steps 2-3: 2-Methylcitrate <=> (Z)-But-2-ene-1,2,3-tricarboxylate. 2-Methylcitrate <=> (Z)-But-2-ene-1,2,3-tricarboxylate + H2O (R04424, EC 4.2.1.79). Catalysed by 2-methylcitrate dehydratase: prpD (CI807_29355).
4) (Z)-But-2-ene-1,2,3-tricarboxylate <=> (2S,3R)-3-Hydroxybutane-1,2,3-tricarboxylate. (2S,3R)-3-Hydroxybutane-1,2,3-tricarboxylate <=> (Z)-But-2-ene-1,2,3-tricarboxylate + H2O (R04425, EC 4.2.1.99). Catalysed by aconitate hydratase 2 / 2-methylisocitrate dehydratase: acnB; aconitate hydratase A / 2-methylisocitrate dehydratase: acnA.
5) (2S,3R)-3-Hydroxybutane-1,2,3-tricarboxylate <=> Succinate. (2S,3R)-3-Hydroxybutane-1,2,3-tricarboxylate <=> Pyruvate + Succinate (R00409, EC 4.1.3.30). Catalysed by isocitrate/methylisocitrate lyase: CI807_18160; methylisocitrate lyase: CI807_29375.
6) Succinate <=> Fumarate. Reaction R02164 (CI807_16090, sdhB, sdhC, sdhD), as in step 8 of module M00009.
7) Fumarate <=> (S)-Malate. Reaction R01082 (CI807_31000, aspA, fumC, CI807_27675), as in step 9 of module M00009.
8) (S)-Malate <=> Oxaloacetate. Reaction R00361 (mqo), as in step 10 of module M00009.

[Gluconeogenesis, oxaloacetate => fructose-6P (module M00003, complete in this genome)]
1) Oxaloacetate <=> Phosphoenolpyruvate. ATP + Oxaloacetate <=> ADP + Phosphoenolpyruvate + CO2 (R00341, EC 4.1.1.49). Catalysed by phosphoenolpyruvate carboxykinase (ATP): CI807_07845.
2) Phosphoenolpyruvate <=> 2-Phospho-D-glycerate. 2-Phospho-D-glycerate <=> Phosphoenolpyruvate + H2O (R00658, EC 4.2.1.11). Catalysed by enolase 1/2/3: CI807_13325.
3) 2-Phospho-D-glycerate <=> 3-Phospho-D-glycerate (R01518, EC 5.4.2.12). Catalysed by 2,3-bisphosphoglycerate-independent phosphoglycerate mutase: CI807_08360.
4) 3-Phospho-D-glycerate <=> 3-Phospho-D-glyceroyl phosphate. ATP + 3-Phospho-D-glycerate <=> ADP + 3-Phospho-D-glyceroyl phosphate (R01512, EC 2.7.2.3). Catalysed by phosphoglycerate kinase: pgk (CI807_04175).
5) 3-Phospho-D-glyceroyl phosphate <=> D-Glyceraldehyde 3-phosphate. D-Glyceraldehyde 3-phosphate + Orthophosphate + NAD+ <=> 3-Phospho-D-glyceroyl phosphate + NADH + H+ (R01061, EC 1.2.1.12). Catalysed by glyceraldehyde 3-phosphate dehydrogenase (phosphorylating): gap (CI807_14695), gap (CI807_31060).
6) D-Glyceraldehyde 3-phosphate <=> Glycerone phosphate (R01015, EC 5.3.1.1). Catalysed by triosephosphate isomerase (TIM): CI807_01860.
7) Glycerone phosphate + D-Glyceraldehyde 3-phosphate <=> D-Fructose 1,6-bisphosphate. D-Fructose 1,6-bisphosphate <=> Glycerone phosphate + D-Glyceraldehyde 3-phosphate (R01068, EC 4.1.2.13). Catalysed by fructose-bisphosphate aldolase, class II: fba (CI807_04160).
8) D-Fructose 1,6-bisphosphate <=> D-Fructose 6-phosphate. D-Fructose 1,6-bisphosphate + H2O <=> D-Fructose 6-phosphate + Orthophosphate (R00762, EC 3.1.3.11). Catalysed by fructose-1,6-bisphosphatase I: CI807_08455.

[Ubiquinone biosynthesis, prokaryotes, chorismate (+ polyprenyl-PP) => ubiquinol (module M00117, complete in this genome)]
1) Chorismate <=> 4-Hydroxybenzoate. 4-Hydroxybenzoate + Pyruvate <=> Chorismate (R01302, EC 4.1.3.40). Catalysed by chorismate lyase: CI807_05890.
2) 4-Hydroxybenzoate + all-trans-Polyprenyl diphosphate <=> 4-Hydroxy-3-polyprenylbenzoate. all-trans-Polyprenyl diphosphate + 4-Hydroxybenzoate <=> 4-Hydroxy-3-polyprenylbenzoate + Diphosphate (R05000, EC 2.5.1.39). Catalysed by 4-hydroxybenzoate polyprenyltransferase: CI807_05895.
3) 4-Hydroxy-3-polyprenylbenzoate <=> 2-Polyprenylphenol. 2-Polyprenylphenol + CO2 <=> 4-Hydroxy-3-polyprenylbenzoate (R04985, EC 4.1.1.98). Catalysed by 4-hydroxy-3-polyprenylbenzoate decarboxylase: CI807_05200; flavin prenyltransferase: CI807_02615.
4) 2-Polyprenylphenol <=> 2-Polyprenyl-6-hydroxyphenol. 2-Polyprenylphenol + NADPH + H+ + Oxygen <=> 2-Polyprenyl-6-hydroxyphenol + NADP+ + H2O (R08768, EC 1.14.13.240). Catalysed by 2-polyprenylphenol 6-hydroxylase: CI807_05095.
5) 2-Polyprenyl-6-hydroxyphenol <=> 2-Polyprenyl-6-methoxyphenol. 2-Polyprenyl-6-hydroxyphenol + S-Adenosyl-L-methionine <=> 2-Polyprenyl-6-methoxyphenol + S-Adenosyl-L-homocysteine (R08769, EC 2.1.1.222). Catalysed by 2-polyprenyl-6-hydroxyphenyl methylase / 3-demethylubiquinone-9 3-methyltransferase: CI807_15240.
6) 2-Polyprenyl-6-methoxyphenol <=> 2-Methoxy-6-all-trans-polyprenyl-1,4-benzoquinol. Reaction R12658.
7) 2-Methoxy-6-all-trans-polyprenyl-1,4-benzoquinol <=> 5-Methoxy-2-methyl-3-(all-trans-polyprenyl)benzene-1,4-diol. S-Adenosyl-L-methionine + 2-Methoxy-6-all-trans-polyprenyl-1,4-benzoquinol <=> S-Adenosyl-L-homocysteine + 5-Methoxy-2-methyl-3-(all-trans-polyprenyl)benzene-1,4-diol (R09737, EC 2.1.1.201). Catalysed by demethylmenaquinone methyltransferase / 2-methoxy-6-polyprenyl-1,4-benzoquinol methylase: CI807_08640.
8) 5-Methoxy-2-methyl-3-(all-trans-polyprenyl)benzene-1,4-diol <=> 3-Demethylubiquinol. 5-Methoxy-2-methyl-3-(all-trans-polyprenyl)benzene-1,4-diol + Reduced acceptor + Oxygen <=> 3-Demethylubiquinol + Acceptor + H2O (R12067, EC 1.14.99.60). Catalysed by 3-demethoxyubiquinol 3-hydroxylase: CI807_03270.
9) 3-Demethylubiquinol <=> Ubiquinol. S-Adenosyl-L-methionine + 3-Demethylubiquinol <=> S-Adenosyl-L-homocysteine + Ubiquinol (R12657, EC 2.1.1.64). Catalysed by 2-polyprenyl-6-hydroxyphenyl methylase / 3-demethylubiquinone-9 3-methyltransferase: CI807_15240.

[PreQ1 biosynthesis, GTP => 7-Aminomethyl-7-deazaguanine (module M00988, complete in this genome)]
1) GTP <=> Formamidopyrimidine nucleoside triphosphate. Reaction R00428 (folE, CI807_06175), as in step 1 of module M00126.
2) Formamidopyrimidine nucleoside triphosphate <=> 2,5-Diaminopyrimidine nucleoside triphosphate. Reaction R05046 (folE, CI807_06175), as in step 2 of module M00126.
3) 2,5-Diaminopyrimidine nucleoside triphosphate <=> 2,5-Diamino-6-(5'-triphosphoryl-3',4'-trihydroxy-2'-oxopentyl)-amino-4-oxopyrimidine. Reaction R05048 (folE, CI807_06175), as in step 3 of module M00126.
4) 2,5-Diamino-6-(5'-triphosphoryl-3',4'-trihydroxy-2'-oxopentyl)-amino-4-oxopyrimidine <=> 7,8-Dihydroneopterin 3'-triphosphate. Reaction R04639 (folE, CI807_06175), as in step 4 of module M00126.
5) 7,8-Dihydroneopterin 3'-triphosphate <=> 6-Carboxy-5,6,7,8-tetrahydropterin. 7,8-Dihydroneopterin 3'-triphosphate + H2O <=> 6-Carboxy-5,6,7,8-tetrahydropterin + Acetaldehyde + Triphosphate (R09959, EC 4.1.2.50). Catalysed by 6-pyruvoyltetrahydropterin/6-carboxytetrahydropterin synthase: queD (CI807_17115).
6) 6-Carboxy-5,6,7,8-tetrahydropterin <=> 7-Carboxy-7-carbaguanine. 6-Carboxy-5,6,7,8-tetrahydropterin <=> 7-Carboxy-7-carbaguanine + Ammonia (R10002, EC 4.3.99.3). Catalysed by 7-carboxy-7-deazaguanine synthase: CI807_30770.
7) 7-Carboxy-7-carbaguanine <=> 7-Cyano-7-carbaguanine. 2 ATP + Ammonia + 7-Carboxy-7-carbaguanine <=> 2 AMP + 2 Diphosphate + 7-Cyano-7-carbaguanine (R09978, EC 6.3.4.20). Catalysed by 7-cyano-7-deazaguanine synthase: queC (CI807_30765).
8) 7-Cyano-7-carbaguanine <=> 7-Aminomethyl-7-carbaguanine. 7-Aminomethyl-7-carbaguanine + 2 NADP+ <=> 7-Cyano-7-carbaguanine + 2 NADPH + 2 H+ (R07605, EC 1.7.1.13). Catalysed by 7-cyano-7-deazaguanine reductase: CI807_14750.

[Shikimate pathway, phosphoenolpyruvate + erythrose-4P => chorismate (module M00022, complete in this genome)]
1) Phosphoenolpyruvate + D-Erythrose 4-phosphate <=> 2-Dehydro-3-deoxy-D-arabino-heptonate 7-phosphate. Phosphoenolpyruvate + D-Erythrose 4-phosphate + H2O <=> 2-Dehydro-3-deoxy-D-arabino-heptonate 7-phosphate + Orthophosphate (R01826, EC 2.5.1.54). Catalysed by 3-deoxy-7-phosphoheptulonate synthase: CI807_15575, CI807_15670, CI807_17575.
2) 2-Dehydro-3-deoxy-D-arabino-heptonate 7-phosphate <=> 3-Dehydroquinate. 2-Dehydro-3-deoxy-D-arabino-heptonate 7-phosphate <=> 3-Dehydroquinate + Orthophosphate (R03083, EC 4.2.3.4). Catalysed by 3-dehydroquinate synthase: CI807_08760.
3) 3-Dehydroquinate <=> 3-Dehydroshikimate. 3-Dehydroquinate <=> 3-Dehydroshikimate + H2O (R03084, EC 4.2.1.10). Catalysed by 3-dehydroquinate dehydratase II: aroQ (CI807_02240), aroQ (CI807_09815), CI807_21240.
4) 3-Dehydroshikimate <=> Shikimate. Shikimate + NADP+ <=> 3-Dehydroshikimate + NADPH + H+ (R02413, EC 1.1.1.25). Catalysed by shikimate dehydrogenase: CI807_06565, CI807_17340.
5) Shikimate <=> Shikimate 3-phosphate. ATP + Shikimate <=> ADP + Shikimate 3-phosphate (R02412, EC 2.7.1.71). Catalysed by shikimate kinase: CI807_08755.
6) Shikimate 3-phosphate <=> 5-O-(1-Carboxyvinyl)-3-phosphoshikimate. Phosphoenolpyruvate + Shikimate 3-phosphate <=> Orthophosphate + 5-O-(1-Carboxyvinyl)-3-phosphoshikimate (R03460, EC 2.5.1.19). Catalysed by 3-phosphoshikimate 1-carboxyvinyltransferase: CI807_20650; cyclohexadieny/prephenate dehydrogenase / 3-phosphoshikimate 1-carboxyvinyltransferase: CI807_15280.
7) 5-O-(1-Carboxyvinyl)-3-phosphoshikimate <=> Chorismate. 5-O-(1-Carboxyvinyl)-3-phosphoshikimate <=> Chorismate + Orthophosphate (R01714, EC 4.2.3.5). Catalysed by chorismate synthase: CI807_27790.

[Pyridoxal phosphate biosynthesis, erythrose-4P => pyridoxal-P (module M00124, complete in this genome)]
1) D-Erythrose 4-phosphate <=> 4-Phospho-D-erythronate. D-Erythrose 4-phosphate + NAD+ + H2O <=> 4-Phospho-D-erythronate + NADH + H+ (R01825, EC 1.2.1.72). Catalysed by D-erythrose 4-phosphate dehydrogenase: epd (CI807_04180).
2) 4-Phospho-D-erythronate <=> 2-Oxo-3-hydroxy-4-phosphobutanoate. 4-Phospho-D-erythronate + NAD+ <=> 2-Oxo-3-hydroxy-4-phosphobutanoate + NADH + H+ (R04210, EC 1.1.1.290). Catalysed by erythronate-4-phosphate dehydrogenase: CI807_14595.
3) 2-Oxo-3-hydroxy-4-phosphobutanoate <=> O-Phospho-4-hydroxy-L-threonine. O-Phospho-4-hydroxy-L-threonine + 2-Oxoglutarate <=> 2-Oxo-3-hydroxy-4-phosphobutanoate + L-Glutamate (R05085, EC 2.6.1.52). Catalysed by phosphoserine aminotransferase: CI807_15265.
4) O-Phospho-4-hydroxy-L-threonine <=> 2-Amino-3-oxo-4-phosphonooxybutyrate. O-Phospho-4-hydroxy-L-threonine + NAD+ <=> 2-Amino-3-oxo-4-phosphonooxybutyrate + NADH + H+ (R05681, EC 1.1.1.262). Catalysed by 4-hydroxythreonine-4-phosphate dehydrogenase: pdxA (CI807_03385).
5) 2-Amino-3-oxo-4-phosphonooxybutyrate <=> 3-Amino-2-oxopropyl phosphate. 2-Amino-3-oxo-4-phosphonooxybutyrate <=> 3-Amino-2-oxopropyl phosphate + CO2 (R07406, EC 1.1.1.262). Catalysed by 4-hydroxythreonine-4-phosphate dehydrogenase: pdxA.
6) 3-Amino-2-oxopropyl phosphate <=> Pyridoxine phosphate. 3-Amino-2-oxopropyl phosphate + 1-Deoxy-D-xylulose 5-phosphate <=> Pyridoxine phosphate + Orthophosphate + 2 H2O (R05838, EC 2.6.99.2). Catalysed by pyridoxine 5-phosphate synthase: CI807_12210.
7) Pyridoxine phosphate <=> Pyridoxal phosphate. Pyridoxine phosphate + Oxygen <=> Hydrogen peroxide + Pyridoxal phosphate (R00278, EC 1.4.3.5). Catalysed by pyridoxamine 5'-phosphate oxidase: pdxH (CI807_13545).

[Betaine degradation, bacteria, betaine => pyruvate (module M00975, complete in this genome)]
1) Betaine <=> N,N-Dimethylglycine. Betaine + NADH + H+ + Oxygen <=> N,N-Dimethylglycine + NAD+ + Formaldehyde + H2O (R13016, EC 1.14.13.251). Catalysed by glycine betaine monooxygenase A: CI807_03955; glycine betaine monooxygenase B: CI807_03950.
2) N,N-Dimethylglycine <=> Sarcosine. N,N-Dimethylglycine + 2 Oxidized ferredoxin + H2O <=> Sarcosine + Formaldehyde + 2 Reduced ferredoxin + 2 H+ (R13028, EC 1.5.7.3). Catalysed by N,N-dimethylglycine/sarcosine dehydrogenase: CI807_03975.
